SRR9220793.asm1 (Gibbons-Lab/2021_microbiome_course_data): Phosphate and sulfur
Organism: an organism or community that the file does not name
8 reactions and 3 genes.
The model file names no subsystems; reactions are grouped by the subsystem or pathway that their identifiers have in BiGG, VMH, KEGG or MetaCyc, so a group may be only a fragment of its pathway.

- Ethanesulfonate + Flavin mononucleotide reduced C17H21N4O9P + O2 → Acetaldehyde + FMN C17H19N4O9P + H2O + H+ + Sulfite in the cytosol. FMN dependent monooxygenase  ethanesulfonate, encoded by k141_22_27. MetaNetX MNXR99486.
- 3 H2O + Hydrogen sulfide + 3 NADP+ ⇌ 5 H+ + 3 NADPH + Sulfite in the cytosol. Sulfite reductase  NADPH2 (EC 1.8.1.2), encoded by k141_47_111 or k141_47_112. Rhea 13801, 13802; KEGG R00858; MetaNetX MNXR104650.
- Butanesulfonate + Flavin mononucleotide reduced C17H21N4O9P + O2 → Butanal + FMN C17H19N4O9P + H2O + H+ + Sulfite in the cytosol. FMN dependent monooxygenase  butanesulfonate, encoded by k141_22_27. MetaNetX MNXR99488.
- Flavin mononucleotide reduced C17H21N4O9P + Hexanesulfonate + O2 → FMN C17H19N4O9P + H2O + H+ + Hexanal + Sulfite in the cytosol. FMN dependent monooxygenase  hexanesulfonate, encoded by k141_22_27. MetaNetX MNXR99490.
- Flavin mononucleotide reduced C17H21N4O9P + O2 + Taurine → Aminoacetaldehyde C2H5NO + FMN C17H19N4O9P + H2O + H+ + Sulfite in the cytosol. FMN dependent monooxygenase  taurine, encoded by k141_22_27. MetaNetX MNXR99492.
- Flavin mononucleotide reduced C17H21N4O9P + O2 + Sulfoacetate → FMN C17H19N4O9P + Glyoxylate + H2O + H+ + Sulfite in the cytosol. FMN dependent monooxygenase  sulfoacetate, encoded by k141_22_27. MetaNetX MNXR99494.
- Flavin mononucleotide reduced C17H21N4O9P + Isethionate + O2 → FMN C17H19N4O9P + Glycolaldehyde + H2O + H+ + Sulfite in the cytosol. FMN dependent monooxygenase  isethionate, encoded by k141_22_27. MetaNetX MNXR99496.
- Flavin mononucleotide reduced C17H21N4O9P + Methanesulfonate + O2 → Formaldehyde + FMN C17H19N4O9P + H2O + H+ + Sulfite in the cytosol. FmnRD dependent monooxygenase  methanesulfonate, encoded by k141_22_27. MetaNetX MNXR99497.